One subsystem of Shigella flexneri 5 str. 8401_GCF_000013585.1.seed (wupeng1998/PEAR), a genome-scale metabolic model of Shigella flexneri 5 str. 8401: 7 reactions and 5 genes.
The model file names no subsystems; reactions are grouped by the subsystem or pathway that their identifiers have in BiGG, VMH, KEGG or MetaCyc, so a group may be only a fragment of its pathway.

1. UDP-N-acetylmuramoyl-L-alanyl-D-glutamyl-L-lysine:alanyl-D-alanine, EC 6.3.2.10
   ATP + Ala-Ala + UDP-N-acetylmuramoyl-L-alanyl-gamma-D-glutamyl-L-lysine → ADP + Phosphate + H+ + UDPMurAc(oyl-L-Ala-D-gamma-Glu-L-Lys-D-Ala-D-Ala)  (cytosol)
   Genes: WP_000626675.1

2. UDPMurAc(oyl-L-Ala-D-gamma-Glu-L-Lys-D-Ala-D-Ala):undecaprenyl-phosphate phospho-N-acetylmuramoyl-pentapeptide-transferase, EC 2.7.8.13
   Undecaprenylphosphate + UDPMurAc(oyl-L-Ala-D-gamma-Glu-L-Lys-D-Ala-D-Ala) ⇌ UMP + MurAc(oyl-L-Ala-D-gamma-Glu-L-Lys-D-Ala-D-Ala)-diphospho- undecaprenol  (cytosol)
   Genes: WP_000964131.1

3. UDP-N-acetylmuramoyl-L-alanyl-gamma-D-glutamyl-meso-2,6-diaminopimeloyl-D-alanyl-D-alanine:undecaprenyl-phosphate phospho-N-acetylmuramoyl-pentapeptide-transferase, EC 2.7.8.13
   Undecaprenylphosphate + UDP-N-acetylmuramoyl-L-alanyl-D-glutamyl-6-carboxy-L-lysyl-D-alanyl- D-alanine ⇌ UMP + Undecaprenyl-diphospho-N-acetylmuramoyl-L-alanyl-D-glutamyl-meso-2-6-diaminopimeloyl-D-alanyl-D-alanine  (cytosol)
   Genes: WP_000964131.1

4. UDP-N-acetyl-D-glucosamine:undecaprenyl-diphospho-N-acetylmuramoyl-L-alanyl-gamma-D-glutamyl-meso-2,6-diaminopimeloyl-D-alanyl-D-alanine 4-beta-N-acetylglucosaminlytransferase, EC 2.4.1.227
   UDP-N-acetylglucosamine + Undecaprenyl-diphospho-N-acetylmuramoyl-L-alanyl-D-glutamyl-meso-2-6-diaminopimeloyl-D-alanyl-D-alanine ⇌ UDP + Undecaprenyl-diphospho-N-acetylmuramoyl--N-acetylglucosamine-L-ala-D-glu-meso-2-6-diaminopimeloyl-D-ala-D-ala  (cytosol)
   Genes: WP_000016582.1

5. UDP-N-acetyl-D-glucosamine:N-acetyl-alpha-D-muramyl(oyl-L-Ala-gamma-D-Glu-L-Lys-D-Ala-D-Ala)-diphosphoundecaprenol 4-beta-N-acetylglucosaminlytransferase, EC 2.4.1.227
   UDP-N-acetylglucosamine + MurAc(oyl-L-Ala-D-gamma-Glu-L-Lys-D-Ala-D-Ala)-diphospho- undecaprenol ⇌ UDP + Undecaprenyl-diphospho-N-acetylmuramoyl-(N-acetylglucosamine)-L-alanyl-gamma-D-glutamyl-L-lysyl-D-alanyl-D-alanine  (cytosol)
   Genes: WP_000016582.1

6. Undecaprenyl-diphospho-N-acetylmuramoyl-(N-acetylglucosamine)-L-alanyl-gamma-D-glutamyl-L-lysyl-D-alanyl-D-alanine:ammonia ligase (ADP-forming), EC 6.3.5.-
   ATP + NH3 + Undecaprenyl-diphospho-N-acetylmuramoyl-(N-acetylglucosamine)-L-alanyl-gamma-D-glutamyl-L-lysyl-D-alanyl-D-alanine → ADP + Phosphate + H+ + Undecaprenyl-diphospho-N-acetylmuramoyl-(N-acetylglucosamine)-L-alanyl-D-isoglutaminyl-L-lysyl-D-alanyl-D-alanine  (cytosol)
   Genes: WP_001271717.1

7. Undecaprenyl-diphosphate phosphohydrolase, EC 3.6.1.27
   H2O + Bactoprenyl diphosphate → Phosphate + 2 H+ + Undecaprenylphosphate  (cytosol)
   Genes: WP_001305111.1

Genes: WP_000016582.1, WP_000964131.1, WP_001271717.1, WP_000626675.1, WP_001305111.1

Subsystem: Peptidoglycan biosynthesis